EMBL GEMs Actinomyces neuii subsp neuii DSM 8576: Glycerophospholipid metabolism
Organism: Actinomyces neuii subsp neuii DSM 8576
66 reactions and 13 genes.
The model file names no subsystems; reactions are grouped by the subsystem or pathway that their identifiers have in BiGG, VMH, KEGG or MetaCyc, so a group may be only a fragment of its pathway.

- 2-Acyl-sn-glycero-3-phosphoethanolamine (n-C12:0) + ATP + Dodecanoate (n-C12:0) → AMP + Phosphatidylethanolamine (didodecanoyl, n-C12:0) + Diphosphate in the cytosol. 2-acyl-glycerophospho-ethanolamine acyltransferase (n-C12:0), encoded by WP_024331261.1.
- 2-Acyl-sn-glycero-3-phosphoethanolamine (n-C14:0) + ATP + Tetradecanoate (n-C14:0) → AMP + Phosphatidylethanolamine (ditetradecanoyl, n-C14:0) + Diphosphate in the cytosol. 2-acyl-glycerophospho-ethanolamine acyltransferase (n-C14:0), encoded by WP_024331261.1.
- 2-Acyl-sn-glycero-3-phosphoethanolamine (n-C14:1) + ATP + Tetradecenoate (n-C14:1) → AMP + Phosphatidylethanolamine (ditetradec-7-enoyl, n-C14:1) + Diphosphate in the cytosol. 2-acyl-glycerophospho-ethanolamine acyltransferase (n-C14:1), encoded by WP_024331261.1.
- 2-Acyl-sn-glycero-3-phosphoethanolamine (n-C16:1) + ATP + Hexadecenoate (n-C16:1) → AMP + Phosphatidylethanolamine (dihexadec-9enoyl, n-C16:1) + Diphosphate in the cytosol. 2-acyl-glycerophospho-ethanolamine acyltransferase (n-C16:1), encoded by WP_024331261.1.
- 2-Acyl-sn-glycero-3-phosphoethanolamine (n-C18:1) + ATP + Octadecenoate (n-C18:1) → AMP + Phosphatidylethanolamine (dioctadec-11-enoyl, n-C18:1) + Diphosphate in the cytosol. 2-acyl-glycerophospho-ethanolamine acyltransferase (n-C18:1), encoded by WP_024331261.1.
- 2-Acyl-sn-glycero-3-phosphoglycerol (n-C12:0) + ATP + Dodecanoate (n-C12:0) → AMP + Phosphatidylglycerol (didodecanoyl, n-C12:0) + Diphosphate in the cytosol. 2-acyl-glycerophospho-glycerol acyltransferase (n-C12:0), encoded by WP_024331261.1.
- 2-Acyl-sn-glycero-3-phosphoglycerol (n-C14:0) + ATP + Tetradecanoate (n-C14:0) → AMP + Phosphatidylglycerol (ditetradecanoyl, n-C14:0) + Diphosphate in the cytosol. 2-acyl-glycerophospho-glycerol acyltransferase (n-C14:0), encoded by WP_024331261.1.
- 2-Acyl-sn-glycero-3-phosphoglycerol (n-C14:1) + ATP + Tetradecenoate (n-C14:1) → AMP + Phosphatidylglycerol (ditetradec-7-enoyl, n-C14:1) + Diphosphate in the cytosol. 2-acyl-glycerophospho-glycerol acyltransferase (n-C14:1), encoded by WP_024331261.1.
- 2-Acyl-sn-glycero-3-phosphoglycerol (n-C16:1) + ATP + Hexadecenoate (n-C16:1) → AMP + Phosphatidylglycerol (dihexadec-9-enoyl, n-C16:1) + Diphosphate in the cytosol. 2-acyl-glycerophospho-glycerol acyltransferase (n-C16:1), encoded by WP_024331261.1.
- 2-Acyl-sn-glycero-3-phosphoglycerol (n-C18:1) + ATP + Octadecenoate (n-C18:1) → AMP + Phosphatidylglycerol (dioctadec-11-enoyl, n-C18:1) + Diphosphate in the cytosol. 2-acyl-glycerophospho-glycerol acyltransferase (n-C18:1), encoded by WP_024331261.1.
- Acetol + H+ + NADH → (R)-Propane-1,2-diol + NAD+ in the cytosol. Aldose reductase (acetol), no gene assigned.
- 1,2-Diacyl-sn-glycerol (dihexadecanoyl, n-C16:0) + ATP → ADP + H+ + 1,2-dihexadecanoyl-sn-glycerol 3-phosphate in the cytosol. Diacylglycerol kinase (n-C16:0) (EC 2.7.1.107), no gene assigned.
- CTP + H+ + 1,2-dihexadecanoyl-sn-glycerol 3-phosphate → CDP-1,2-dihexadecanoylglycerol + Diphosphate in the cytosol. CDP-diacylglycerol synthetase (n-C16:0) (EC 2.7.7.41), encoded by WP_024332072.1.
- CDP-1,2-dihexadecanoylglycerol + Glycerol 3-phosphate → CMP + H+ + Phosphatidylglycerophosphate (dihexadecanoyl, n-C16:0) in the cytosol. Phosphatidylglycerol synthase (n-C16:0) (EC 2.7.8.5), encoded by WP_024331542.1.
- CDP-1,2-dihexadecanoylglycerol + L-Serine → CMP + H+ + Phosphatidylserine (dihexadecanoyl, n-C16:0) in the cytosol. Phosphatidylserine syntase (n-C16:0) (EC 2.7.8.8), no gene assigned.
- H+ + Phosphatidylserine (dihexadecanoyl, n-C16:0) → CO2 + Phosphatidylethanolamine (dihexadecanoyl, n-C16:0) in the cytosol. Phosphatidylserine decarboxylase (n-C16:0) (EC 4.1.1.65), no gene assigned.
- 2-Acyl-sn-glycero-3-phosphoethanolamine (n-C16:0) + H2O → Sn-Glycero-3-phosphoethanolamine + H+ + Hexadecanoate (n-C16:0) in the cytosol. Lysophospholipase L2 (2-acylglycerophosphoethanolamine, n-C16:0) (EC 3.1.1.5), encoded by WP_024331795.1.
- Sn-Glycero-3-phosphoethanolamine + H2O → Ethanolamine + Glycerol 3-phosphate + H+ in the cytosol. Glycerophosphodiester phosphodiesterase (Glycerophosphoethanolamine) (EC 3.1.4.46), encoded by WP_024331076.1 or WP_024332324.1 or WP_034490138.1.
- Dodecanoyl-ACP (n-C12:0ACP) + Glycerol 3-phosphate → 1-dodecanoyl-sn-glycerol 3-phosphate + Acyl carrier protein in the cytosol. Glycerol-3-phosphate acyltransferase (C12:0) (EC 2.3.1.15), no gene assigned.
- 1-dodecanoyl-sn-glycerol 3-phosphate + Dodecanoyl-ACP (n-C12:0ACP) → Acyl carrier protein + 1,2-didodecanoyl-sn-glycerol 3-phosphate in the cytosol. 1-tetradecanoyl-sn-glycerol 3-phosphate O-acyltransferase (n-C12:0) (EC 2.3.1.51), encoded by WP_024332258.1.
- Glycerol 3-phosphate + Myristoyl-ACP (n-C14:0ACP) → 1-tetradecanoyl-sn-glycerol 3-phosphate + Acyl carrier protein in the cytosol. Glycerol-3-phosphate acyltransferase (C14:0) (EC 2.3.1.15), no gene assigned.
- 1-tetradecanoyl-sn-glycerol 3-phosphate + Myristoyl-ACP (n-C14:0ACP) → Acyl carrier protein + 1,2-ditetradecanoyl-sn-glycerol 3-phosphate in the cytosol. 1-tetradecanoyl-sn-glycerol 3-phosphate O-acyltransferase (n-C14:0) (EC 2.3.1.51), encoded by WP_024332258.1.
- Glycerol 3-phosphate + Palmitoyl-ACP (n-C16:0ACP) → 1-hexadecanoyl-sn-glycerol 3-phosphate + Acyl carrier protein in the cytosol. Glycerol-3-phosphate acyltransferase (C16:0) (EC 2.3.1.15), no gene assigned.
- 1-hexadecanoyl-sn-glycerol 3-phosphate + Palmitoyl-ACP (n-C16:0ACP) → Acyl carrier protein + 1,2-dihexadecanoyl-sn-glycerol 3-phosphate in the cytosol. 1-hexadecanoyl-sn-glycerol 3-phosphate O-acyltransferase (n-C16:0) (EC 2.3.1.51), encoded by WP_024331634.1 or WP_024332258.1.
- Glycerol 3-phosphate + Octadecanoyl-ACP (n-C18:0ACP) → 1-octadecanoyl-sn-glycerol 3-phosphate + Acyl carrier protein in the cytosol. Glycerol-3-phosphate acyltransferase (C18:0) (EC 2.3.1.15), no gene assigned.
- 1-octadecanoyl-sn-glycerol 3-phosphate + Octadecanoyl-ACP (n-C18:0ACP) → Acyl carrier protein + 1,2-dioctadecanoyl-sn-glycerol 3-phosphate in the cytosol. 1-octadecanoyl-sn-glycerol 3-phosphate O-acyltransferase (n-C18:0) (EC 2.3.1.51), encoded by WP_024332258.1.
- CTP + H+ + 1,2-dioctadecanoyl-sn-glycerol 3-phosphate → CDP-1,2-dioctadecanoylglycerol + Diphosphate in the cytosol. CDP-diacylglycerol synthetase (n-C18:0) (EC 2.7.7.41), no gene assigned.
- CDP-1,2-dioctadecanoylglycerol + H2O → CMP + 2 H+ + 1,2-dioctadecanoyl-sn-glycerol 3-phosphate in the cytosol. CDP-Diacylglycerol pyrophostatase (n-C18:0) (EC 3.6.1.26), no gene assigned.
- CDP-1,2-dioctadecanoylglycerol + Glycerol 3-phosphate → CMP + H+ + Phosphatidylglycerophosphate (dioctadecanoyl, n-C18:0) in the cytosol. Phosphatidylglycerol synthase (n-C18:0) (EC 2.7.8.5), encoded by WP_024331542.1.
- CDP-1,2-dioctadecanoylglycerol + L-Serine → CMP + H+ + Phosphatidylserine (dioctadecanoyl, n-C18:0) in the cytosol. Phosphatidylserine syntase (n-C18:0) (EC 2.7.8.8), no gene assigned.
- H+ + Phosphatidylserine (dioctadecanoyl, n-C18:0) → CO2 + Phosphatidylethanolamine (dioctadecanoyl, n-C18:0) in the cytosol. Phosphatidylserine decarboxylase (n-C18:0) (EC 4.1.1.65), no gene assigned.
- Glycerol 3-phosphate + Cis-octadec-11-enoyl-[acyl-carrier protein] (n-C18:1) → 1-octadec-11-enoyl-sn-glycerol 3-phosphate + Acyl carrier protein in the cytosol. Glycerol-3-phosphate acyltransferase (C18:1) (EC 2.3.1.15), no gene assigned.
- 1-octadec-11-enoyl-sn-glycerol 3-phosphate + Cis-octadec-11-enoyl-[acyl-carrier protein] (n-C18:1) → Acyl carrier protein + 1,2-dioctadec-11-enoyl-sn-glycerol 3-phosphate in the cytosol. 1-octadec-7-enoyl-sn-glycerol 3-phosphate O-acyltransferase (n-C18:1) (EC 2.3.1.51), encoded by WP_024332258.1.
- Glycerol 3-phosphate + NAD+ ⇌ Dihydroxyacetone phosphate + H+ + NADH in the cytosol. Glycerol-3-phosphate dehydrogenase (NAD) (EC 1.1.1.94), encoded by WP_024331090.1 or WP_024331259.1 or WP_034490505.1.
- 2-Acyl-sn-glycero-3-phosphoethanolamine (n-C16:0) + ATP + Hexadecanoate (n-C16:0) → AMP + Phosphatidylethanolamine (dihexadecanoyl, n-C16:0) + Diphosphate in the cytosol. 2-acyl-glycerophospho-ethanolamine acyltransferase (n-C16:0) (EC 2.3.1.40), encoded by WP_024331261.1.
- 2-Acyl-sn-glycero-3-phosphoglycerol (n-C16:0) + ATP + Hexadecanoate (n-C16:0) → AMP + Phosphatidylglycerol (dihexadecanoyl, n-C16:0) + Diphosphate in the cytosol. 2-acyl-glycerophospho-glycerol acyltransferase (n-C16:0), encoded by WP_024331261.1.
- 2-Acyl-sn-glycero-3-phosphoethanolamine (n-C18:0) + H2O → Sn-Glycero-3-phosphoethanolamine + H+ + Octadecanoate (n-C18:0) in the cytosol. Lysophospholipase L2 (2-acylglycerophosphoethanolamine, n-C18:0) (EC 3.1.1.5), encoded by WP_024331795.1.
- 2-Acyl-sn-glycero-3-phosphoethanolamine (n-C18:0) + ATP + Octadecanoate (n-C18:0) → AMP + Phosphatidylethanolamine (dioctadecanoyl, n-C18:0) + Diphosphate in the cytosol. 2-acyl-glycerophospho-ethanolamine acyltransferase (n-C18:0) (EC 2.3.1.40), encoded by WP_024331261.1.
- 2-Acyl-sn-glycero-3-phosphoglycerol (n-C18:0) + ATP + Octadecanoate (n-C18:0) → AMP + Phosphatidylglycerol (dioctadecanoyl, n-C18:0) + Diphosphate in the cytosol. 2-acyl-glycerophospho-glycerol acyltransferase (n-C18:0), encoded by WP_024331261.1.
- 2-Acyl-sn-glycero-3-phosphoglycerol (n-C18:0) + H2O → Glycerophosphoglycerol + H+ + Octadecanoate (n-C18:0) in the cytosol. Lysophospholipase L2 (2-acylglycerophosphoglycerol, n-C18:0), no gene assigned.
- Glycerophosphoglycerol + H2O → Glycerol + Glycerol 3-phosphate + H+ in the cytosol. Glycerophosphodiester phosphodiesterase (Glycerophosphoglycerol) (EC 3.1.4.46), encoded by WP_024331076.1 or WP_024332324.1.
- H2O + Phosphatidylglycerophosphate (dihexadecanoyl, n-C16:0) → Phosphatidylglycerol (dihexadecanoyl, n-C16:0) + Phosphate in the periplasm. Phosphatidylglycerol phosphate phosphatase (periplasm, n-C16:0) (EC 3.1.3.27), no gene assigned.
- 2 Phosphatidylglycerol (dihexadecanoyl, n-C16:0) ⇌ Cardiolipin (tetrahexadecanoyl, n-C16:0) + Glycerol in the periplasm. Cardiolipin synthase (periplasmic, n-C16:0), encoded by WP_024331178.1.
- Cardiolipin (tetrahexadecanoyl, n-C16:0) + H2O → H+ + 1,2-dihexadecanoyl-sn-glycerol 3-phosphate + Phosphatidylglycerol (dihexadecanoyl, n-C16:0) in the periplasm. Cardiolipin hydrolase (periplasm, n-C16:0), no gene assigned.
- H2O + 1,2-dihexadecanoyl-sn-glycerol 3-phosphate → 1,2-Diacyl-sn-glycerol (dihexadecanoyl, n-C16:0) + Phosphate in the periplasm. Phosphatidate phosphatase (periplasmic, n-C16:0) (EC 3.1.3.4), no gene assigned.
- H2O + Phosphatidylglycerol (dihexadecanoyl, n-C16:0) → 2-Acyl-sn-glycero-3-phosphoglycerol (n-C16:0) + H+ + Hexadecanoate (n-C16:0) in the periplasm. Phospholipase A1 (phosphatidylglycerol, n-C16:0) (periplasm), no gene assigned.
- H2O + Phosphatidylglycerophosphate (dioctadecanoyl, n-C18:0) → Phosphatidylglycerol (dioctadecanoyl, n-C18:0) + Phosphate in the periplasm. Phosphatidylglycerol phosphate phosphatase (periplasm, n-C18:0) (EC 3.1.3.27), no gene assigned.
- H2O + Phosphatidylglycerol (dioctadecanoyl, n-C18:0) → 2-Acyl-sn-glycero-3-phosphoglycerol (n-C18:0) + H+ + Octadecanoate (n-C18:0) in the periplasm. Phospholipase A1 (phosphatidylglycerol, n-C18:0) (periplasm), no gene assigned.
- H2O + Phosphatidylethanolamine (didodecanoyl, n-C12:0) → 2-Acyl-sn-glycero-3-phosphoethanolamine (n-C12:0) + Dodecanoate (n-C12:0) + H+ in the periplasm. Phospholipase A1 (phosphatidylethanolamine, n-C12:0) (periplasm), no gene assigned.
- H2O + Phosphatidylethanolamine (ditetradecanoyl, n-C14:0) → 2-Acyl-sn-glycero-3-phosphoethanolamine (n-C14:0) + H+ + Tetradecanoate (n-C14:0) in the periplasm. Phospholipase A1 (phosphatidylethanolamine, n-C14:0) (periplasm), no gene assigned.
- H2O + Phosphatidylethanolamine (ditetradec-7-enoyl, n-C14:1) → 2-Acyl-sn-glycero-3-phosphoethanolamine (n-C14:1) + H+ + Tetradecenoate (n-C14:1) in the periplasm. Phospholipase A1 (phosphatidylethanolamine, n-C14:1) (periplasm), no gene assigned.
- H2O + Phosphatidylethanolamine (dihexadecanoyl, n-C16:0) → 2-Acyl-sn-glycero-3-phosphoethanolamine (n-C16:0) + H+ + Hexadecanoate (n-C16:0) in the periplasm. Phospholipase A1 (phosphatidylethanolamine, n-C16:0) (periplasm) (EC 3.1.1.32), no gene assigned.
- H2O + Phosphatidylethanolamine (dihexadec-9enoyl, n-C16:1) → 2-Acyl-sn-glycero-3-phosphoethanolamine (n-C16:1) + H+ + Hexadecenoate (n-C16:1) in the periplasm. Phospholipase A1 (phosphatidylethanolamine, n-C16:1) (periplasm), no gene assigned.
- H2O + Phosphatidylethanolamine (dioctadecanoyl, n-C18:0) → 2-Acyl-sn-glycero-3-phosphoethanolamine (n-C18:0) + H+ + Octadecanoate (n-C18:0) in the periplasm. Phospholipase A1 (phosphatidylethanolamine, n-C18:0) (periplasm) (EC 3.1.1.32), no gene assigned.
- H2O + Phosphatidylethanolamine (dioctadec-11-enoyl, n-C18:1) → 2-Acyl-sn-glycero-3-phosphoethanolamine (n-C18:1) + H+ + Octadecenoate (n-C18:1) in the periplasm. Phospholipase A1 (phosphatidylethanolamine, n-C18:1) (periplasm), no gene assigned.
- H2O + Phosphatidylglycerol (didodecanoyl, n-C12:0) → 2-Acyl-sn-glycero-3-phosphoglycerol (n-C12:0) + Dodecanoate (n-C12:0) + H+ in the periplasm. Phospholipase A1 (phosphatidylglycerol, n-C12:0) (periplasm), no gene assigned.
- H2O + Phosphatidylglycerol (ditetradecanoyl, n-C14:0) → 2-Acyl-sn-glycero-3-phosphoglycerol (n-C14:0) + H+ + Tetradecanoate (n-C14:0) in the periplasm. Phospholipase A1 (phosphatidylglycerol, n-C14:0) (periplasm), no gene assigned.
- H2O + Phosphatidylglycerol (ditetradec-7-enoyl, n-C14:1) → 2-Acyl-sn-glycero-3-phosphoglycerol (n-C14:1) + H+ + Tetradecenoate (n-C14:1) in the periplasm. Phospholipase A1 (phosphatidylglycerol, n-C14:1) (periplasm), no gene assigned.
- H2O + Phosphatidylglycerol (dihexadec-9-enoyl, n-C16:1) → 2-Acyl-sn-glycero-3-phosphoglycerol (n-C16:1) + H+ + Hexadecenoate (n-C16:1) in the periplasm. Phospholipase A1 (phosphatidylglycerol, n-C16:1) (periplasm), no gene assigned.
- H2O + Phosphatidylglycerol (dioctadec-11-enoyl, n-C18:1) → 2-Acyl-sn-glycero-3-phosphoglycerol (n-C18:1) + H+ + Octadecenoate (n-C18:1) in the periplasm. Phospholipase A1 (phosphatidylglycerol, n-C18:1) (periplasm), no gene assigned.
- H2O + 1,2-didodecanoyl-sn-glycerol 3-phosphate → 1-dodecanoyl-sn-glycerol 3-phosphate + Dodecanoate (n-C12:0) + H+ in the periplasm. Phospholipase A2 (phosphatidate, n-C12:0) (periplasm) (EC 3.1.1.4), no gene assigned.
- 1-dodecanoyl-sn-glycerol 3-phosphate + H2O → Dodecanoate (n-C12:0) + Glycerol 3-phosphate + H+ in the periplasm. Lysophospholipase L1 (2-acylglycerophosphotidate, n-C12:0) (periplasm) (EC 3.1.1.5), no gene assigned.
- H2O + 1,2-ditetradecanoyl-sn-glycerol 3-phosphate → 1-tetradecanoyl-sn-glycerol 3-phosphate + H+ + Tetradecanoate (n-C14:0) in the periplasm. Phospholipase A2 (phosphatidate, n-C14:0) (periplasm) (EC 3.1.1.4), no gene assigned.
- 1-tetradecanoyl-sn-glycerol 3-phosphate + H2O → Glycerol 3-phosphate + H+ + Tetradecanoate (n-C14:0) in the periplasm. Lysophospholipase L1 (2-acylglycerophosphotidate, n-C14:0) (periplasm) (EC 3.1.1.5), no gene assigned.
- H2O + 1,2-dioctadec-11-enoyl-sn-glycerol 3-phosphate → 1-octadec-11-enoyl-sn-glycerol 3-phosphate + H+ + Octadecenoate (n-C18:1) in the periplasm. Phospholipase A2 (phosphatidate, n-C18:1) (periplasm), no gene assigned.
- 1-octadec-11-enoyl-sn-glycerol 3-phosphate + H2O → Glycerol 3-phosphate + H+ + Octadecenoate (n-C18:1) in the periplasm. Lysophospholipase L1 (2-acylglycerophosphotidate, n-C18:1) (periplasm), no gene assigned.

Genes: WP_024331261.1, WP_024332258.1, WP_024331634.1, WP_024331178.1, WP_024332072.1, WP_024331090.1, WP_024331259.1, WP_034490505.1, WP_024331076.1, WP_024332324.1, WP_034490138.1, WP_024331795.1, WP_024331542.1